2702.105 (emmamglass/Gardnerella_Pangenome): Thiamine metabolism
Organism: Gardnerella vaginalis
9 reactions and 8 genes.
The model file names no subsystems; reactions are grouped by the subsystem or pathway that their identifiers have in BiGG, VMH, KEGG or MetaCyc, so a group may be only a fragment of its pathway.
Identifiers like gvg:HMPREF0421_20209 are KEGG genes, often of other species, which seem to stand in for this genome's matching genes.

1. Hydroxymethylpyrimidine Kinase (Phosphorylating), EC 2.7.1.49
   Toxopyrimidine + ATP ⇌ ADP + H+ + 4-Amino-5-phosphomethyl-2-methylpyrimidine  (cytosol)
   Genes: gvg:HMPREF0421_20209

2. Hydroxymethylpyrimidine Phosphokinase, EC 2.7.4.7
   4-Amino-5-phosphomethyl-2-methylpyrimidine + ATP ⇌ 4-Amino-2-methyl-5-diphosphomethylpyrimidine + ADP  (cytosol)
   Genes: gvg:HMPREF0421_20209

3. Thiamin Hydrolase, EC 3.5.99.2
   4-Methyl-5--2-hydroxyethyl-thiazole + Toxopyrimidine → Thiamin + H2O  (cytosol)
   Genes: gvg:HMPREF0421_21010

4. Thiamine Pyrophosphokinase, EC 2.7.6.2
   ATP + Thiamin ⇌ AMP + TPP + H+  (cytosol)
   Genes: gvg:HMPREF0421_21167

5. Thiamin Diphosphate Phosphohydrolase, EC 3.6.1.15
   H2O + TPP ⇌ Phosphate + H+ + Thiamine phosphate  (cytosol)
   Genes: psuu:Psuf_007680

6. Rxnqt-4191.D, EC 3.1.3.-, 3.1.3.100, 3.1.3.2
   Thiamine phosphate + H2O → Phosphate + H+ + Thiamin  (cytosol)
   Genes: psuu:Psuf_007680

7. glycine oxidase, EC 1.4.3.19
   Glycine → Iminoglycine + 2 H+  (cytosol)
   Genes: gvg:HMPREF0421_20253

8. Hydroxyethylthiazole Kinase, EC 2.7.1.50
   ATP + 4-Methyl-5--2-hydroxyethyl-thiazole ⇌ 4-Methyl-5--2-phosphoethyl-thiazole + ADP + H+  (cytosol)
   Genes: gvh:HMPREF9231_0090 or gvh:HMPREF9231_0999

9. rxn02485
   Toxopyrimidine → AIR  (cytosol)
   Genes: gvg:HMPREF0421_20627